One subsystem of DF (cumbof/muODE), a genome-scale metabolic model of an organism or community that the file does not name: 18 reactions and 1 gene.

1. Tryptamine:oxygen oxidoreductase(deaminating)(flavin-containing), EC 1.4.3.4
   H2O + O2 + Tryptamine -> NH3 + H2O2 + Indoleacetaldehyde  (cytosol)
   Genes: CP102279_1_1117

2. Tyramine:oxygen oxidoreductase(deaminating)(flavin-containing), EC 1.4.3.4
   H2O + O2 + Tyramine -> NH3 + H2O2 + 4-Hydroxyphenylacetaldehyde  (cytosol)
   Genes: CP102279_1_1117

3. Aminoacetone:oxygen oxidoreductase(deaminating)(flavin-containing), EC 1.4.3.4
   H2O + O2 + Aminoacetone -> NH3 + H2O2 + 2-Oxopropanal  (cytosol)
   Genes: CP102279_1_1117

4. 4-[(1R)-2-Amino-1-hydroxyethyl]-1,2-benzenediol:oxygen oxidoreductase(deaminating)(flavin-containing), EC 1.4.3.4
   H2O + O2 + Arterenol -> NH3 + H2O2 + 3,4-Dihydroxymandelaldehyde  (cytosol)
   Genes: CP102279_1_1117

5. Phenethylamine:oxygen oxidoreductase (deaminating), EC 1.4.3.4
   H2O + O2 + Phenethylamine -> NH3 + H2O2 + alpha-Tolualdehyde  (cytosol)
   Genes: CP102279_1_1117

6. 5-Hydroxytryptamine:oxygen oxidoreductase(deaminating)(flavin-containing), EC 1.4.3.4
   H2O + O2 + Serotonin -> NH3 + H2O2 + 5-Hydroxyindoleacetaldehyde  (cytosol)
   Genes: CP102279_1_1117

7. 4-[(1R)-1-Hydroxy-2-(methylamino)ethyl]-1,2-benzenediol:oxygen oxidoreductase(deaminating)(flavin-containing), EC 1.4.3.4
   H2O + O2 + L-Adrenaline -> H2O2 + Methanamine + 3,4-Dihydroxymandelaldehyde  (cytosol)
   Genes: CP102279_1_1117

8. N-Acetylputrescine:oxygen oxidoreductase(deaminating)(flavin-containing), EC 1.4.3.4
   H2O + O2 + N-Acetylputrescine -> NH3 + H2O2 + N4-Acetylaminobutanal  (cytosol)
   Genes: CP102279_1_1117

9. 4-(2-Aminoethyl)-1,2-benzenediol:oxygen oxidoreductase(deaminating)(flavin-containing), EC 1.4.3.4
   H2O + O2 + Dopamine -> NH3 + H2O2 + Protocatechuatealdehyde  (cytosol)
   Genes: CP102279_1_1117

10. N-Methylhistamine:oxygen oxidoreductase (deaminating) (copper-containing), EC 1.4.3.4
   H2O + O2 + 3-Methylhistamine -> NH3 + H2O2 + Methylimidazoleacetaldehyde  (cytosol)
   Genes: CP102279_1_1117

11. 3-Methoxytyramine:oxygen oxidoreductase (deaminating) (copper-containing), EC 1.4.3.4
   H2O + O2 + 3-Methoxytyramine -> NH3 + H2O2 + 3-Methoxy-4-hydroxyphenylacetaldehyde  (cytosol)
   Genes: CP102279_1_1117

12. L-Normetanephrine:oxygen oxidoreductase (deaminating) (copper-containing), EC 1.4.3.4
   H2O + O2 + L-Normetanephrine -> NH3 + H2O2 + 3-Methoxy-4-hydroxyphenylglycolaldehyde  (cytosol)
   Genes: CP102279_1_1117

13. L-Metanephrine:oxygen oxidoreductase (deaminating) (flavin-containing), EC 1.4.3.4
   H2O + O2 + L-Metanephrine -> H2O2 + Methanamine + 3-Methoxy-4-hydroxyphenylglycolaldehyde  (cytosol)
   Genes: CP102279_1_1117

14. 3-Hydroxykynurenamine:oxygen oxidoreductase(deaminating)(flavin-containing), EC 1.4.3.4
   O2 + 3-Hydroxykynurenamine -> NH3 + H2O2 + Quinoline-4,8-diol  (cytosol)
   Genes: CP102279_1_1117

15. 5-Hydroxykynurenamine:oxygen oxidoreductase(deaminating)(flavin-containing), EC 1.4.3.4
   O2 + 5-Hydroxykynurenamine -> NH3 + H2O2 + Quinoline-4,6-diol  (cytosol)
   Genes: CP102279_1_1117

16. didemethylcitalopram:oxygen oxidoreductase(deaminating)(flavin-containing), EC 1.4.3.4
   H2O + O2 + Didemethylcitalopram -> NH3 + H2O2 + Citalopram aldehyde  (cytosol)
   Genes: CP102279_1_1117

17. Citalopram:oxygen oxidoreductase(deaminating)(flavin-containing), EC 1.4.3.4
   H2O + O2 + Citalopram -> H2O2 + Citalopram aldehyde + (CH3)2NH  (cytosol)
   Genes: CP102279_1_1117

18. Demethylcitalopram:oxygen oxidoreductase(deaminating)(flavin-containing), EC 1.4.3.4
   H2O + O2 + Demethylcitalopram -> H2O2 + Methanamine + Citalopram aldehyde  (cytosol)
   Genes: CP102279_1_1117

Subsystem: phenylethylamine degradation I